AGORA2 Clostridioides difficile QCD 97b34: Methionine and cysteine metabolism
Organism: Clostridioides difficile QCD 97b34
22 reactions and 33 genes.

- 3-Sulfino-L-alanine + H2O + NAD+ ⇌ 3-Sulfinopyruvate + NADH + Ammonium in the cytosol. 3-Sulfinoalanine:NAD+ Oxidoreductase, encoded by QAD_RS0202625.
- S-Adenosyl-L-homocysteine + H2O ⇌ Adenosine + L-homocysteine in the cytosol. Adenosylhomocysteinase (EC 3.3.1.1), encoded by WP_009889225.1 or QAD_RS0207175.
- O-Acetyl-L-homoserine + Reduced thioredoxin + thiosulfate(2-) ⇌ Acetate + H+ + L-homocysteine + Sulfite + Oxidized thioredoxin in the cytosol. O-Acetyl-L-homoserine acetate-lyase (EC 2.5.1.49), encoded by QAD_RS0209595.
- O-Acetyl-L-serine + Reduced thioredoxin + thiosulfate(2-) ⇌ Acetate + L-cysteine + H+ + Sulfite + Oxidized thioredoxin in the cytosol. cysteine synthase (Thiosulfate) (EC 2.5.1.47), encoded by cysK [WP_003436514.1] or QAD_RS0208780 or QAD_RS0208420 or KNZ77_RS08190 [WP_004454499.1].
- L-cysteine + H2O → Hydrogen sulfide + Ammonium + Pyruvate in the cytosol. Cysteine Desulfhydrase (EC 4.4.1.1), encoded by WP_009890930.1 or WP_032508336.1 or QAD_RS0213955 or QAD_RS0213760 or QAD_RS0209905.
- O-Acetyl-L-serine + Hydrogen sulfide → Acetate + L-cysteine + H+ in the cytosol. cysteine synthase (EC 2.5.1.47), encoded by 479833.4.1205_5.peg.
- Hydrogen sulfide + O-Succinyl-L-homoserine → H+ + L-homocysteine + Succinate in the cytosol. O-succinylhomoserine lyase (H2S), irreversible (EC 4.2.99.9), encoded by QAD_RS0209595.
- L-homocysteine + L-serine → L-cystathionine + H2O in the cytosol. Cystathionine Beta-Synthase (EC 4.2.1.22), encoded by 479833.4.1205_5.peg.
- 5-Methyltetrahydrofolate + L-homocysteine → H+ + L-methionine + 5,6,7,8-Tetrahydrofolate in the cytosol. Methionine Synthase (EC 2.1.1.13), encoded by 479833.4.1348.peg or 479833.4.3192.peg.
- ATP + H2O + L-methionine → S-Adenosyl-L-methionine + phosphate + Diphosphate in the cytosol. Methionine Adenosyltransferase (EC 2.5.1.6), encoded by QAD_RS0201200.
- 3 S-Adenosyl-L-methionine ⇌ 3 5-Methylthioadenosine + 4 H+ + Nicotianamine in the cytosol. S-adenosyl-L-methionine:S-adenosyl-L-methionine 3-amino-3-carboxypropyltransferase, encoded by KNZ77_RS08190 [WP_004454499.1] or QAD_RS0208420 or QAD_RS0208780 or cysK [WP_003436514.1].
- H2O + L-methionine → 2-Oxobutanoate + Methanethiol + Ammonium in the cytosol. methionine g lyase (EC 4.4.1.11), no gene assigned.
- L-Methionine Sulfoxide + Reduced thioredoxin ⇌ H2O + L-methionine + Oxidized thioredoxin in the cytosol. L-methionine-S-oxide reductase, reversible (EC 1.8.4.13, 1.8.4.14), encoded by QAD_RS0211130.
- 3-Sulfolactate ⇌ H+ + Pyruvate + Sulfite in the cytosol. 3-sulfolactate bisulfite-lyase, encoded by QAD_RS0205630 or KNZ77_RS05530 [WP_003419037.1].
- 3-mercaptopyruvate + Sulfite → Pyruvate + thiosulfate(2-) in the cytosol. 3-Mercaptopyruvate:Cyanide Sulfurtransferase (EC 2.8.1.2), encoded by QAD_RS0202075.
- S-Adenosyl-L-homocysteine + H2O ⇌ Adenine + S-Ribosyl-L-homocysteine in the cytosol. S-adenosylhomocysteine nucleosidase reversible (EC 3.2.2.9), encoded by (QAD_RS0213140 or QAD_RS0213315) and (QAD_RS0213315 or QAD_RS0213140).
- S-Ribosyl-L-homocysteine → 4,5-dihydroxy-2,3-pentanedione + L-homocysteine in the cytosol. S-ribosylhomocysteine cleavage enzyme (EC 4.4.1.21), encoded by QAD_RS0218160 or KNZ77_RS18130 [WP_003422312.1].
- Acetyl-CoA + L-homoserine ⇌ O-Acetyl-L-homoserine + CoA in the cytosol. homoserine O-trans-acetylase (EC 2.3.1.31), encoded by 479833.4.1444.peg.
- 3-Mercaptolactate + NAD+ ⇌ H+ + 3-mercaptopyruvate + NADH in the cytosol. 3-Mercaptolactate:NAD+ Oxidoreductase (EC 1.1.1.27), encoded by WP_009890325.1 or QAD_RS0211120.
- hydrogen cyanide + 3-mercaptopyruvate → H+ + Pyruvate + thiocyanate in the cytosol. 3-Mercaptopyruvate Sulfurtransferase (EC 2.8.1.2), encoded by QAD_RS0202075.
- Acetyl-CoA + L-serine → O-Acetyl-L-serine + CoA in the cytosol. Serine acetyltransferase (EC 2.3.1.30), encoded by 479833.4.1206_1.peg or 479833.4.1279_4.peg or 479833.4.2843_3.peg.
- L-serine → Ammonium + Pyruvate in the cytosol. L-Serine Ammonia-Lyase Ec:4.3.1.17, encoded by KNZ77_RS16015 [WP_003422058.1] or (QAD_RS0216385 and QAD_RS0216385).